Cardiolipin Biosynthesis CL(11:0/15:0/16:0/19:0) (PW260532)

Organism: Mus musculus
Category: Metabolic
Propagated by homology from PW186032

Summary
Cardiolipin (CL) is an important component of the inner mitochondrial membrane where it constitutes about 20% of the total lipid composition. It is essential for the optimal function of numerous enzymes that are involved in mitochondrial energy metabolism (Wikipedia). Cardiolipin biosynthesis occurs mainly in the mitochondria, but there also exists an alternative synthesis route for CDP-diacylglycerol that takes place in the endoplasmic reticulum. This second route may supplement this pathway. All membrane-localized enzymes are coloured dark green in the image. First, dihydroxyacetone phosphate (or glycerone phosphate) from glycolysis is used by the cytosolic enzyme glycerol-3-phosphate dehydrogenase [NAD(+)] to synthesize sn-glycerol 3-phosphate. Second, the mitochondrial outer membrane enzyme glycerol-3-phosphate acyltransferase esterifies an acyl-group to the sn-1 position of sn-glycerol 3-phosphate to form 1-acyl-sn-glycerol 3-phosphate (lysophosphatidic acid or LPA). Third, the enzyme 1-acyl-sn-glycerol-3-phosphate acyltransferase converts LPA into phosphatidic acid (PA or 1,2-diacyl-sn-glycerol 3-phosphate) by esterifying an acyl-group to the sn-2 position of the glycerol backbone. PA is then transferred to the inner mitochondrial membrane to continue cardiolipin synthesis. Fourth, magnesium-dependent phosphatidate cytidylyltransferase catalyzes the conversion of PA into CDP-diacylglycerol. Fifth, CDP-diacylglycerol--glycerol-3-phosphate 3-phosphatidyltransferase synthesizes phosphatidylglycerophosphate (PGP). Sixth, phosphatidylglycerophosphatase and protein-tyrosine phosphatase dephosphorylates PGP to form phosphatidylglycerol (PG). Last, cardiolipin synthase catalyzes the synthesis of cardiolipin by transferring a phosphatidyl group from a second CDP-diacylglycerol to PG. It requires a divalent metal cation cofactor.

Proteins
Glycerol-3-phosphate dehydrogenase [NAD(+)], cytoplasmic (Gpd1, P13707); Glycerol-3-phosphate dehydrogenase [NAD(+)], cytoplasmic (Gpd1, Q5DTS5); 1-Acyl-sn-glycerol-3-phosphate acyltransferase epsilon (Agpat5, Q9D1E8); 1-acyl-sn-glycerol-3-phosphate acyltransferase epsilon (Agpat5, Q8CGN6); Phosphatidate cytidylyltransferase 2 (Cds2, Q99L43); Phosphatidate cytidylyltransferase 2 (Cds2, Q6NSU1); CDP-diacylglycerol--glycerol-3-phosphate 3-phosphatidyltransferase, mitochondrial (Pgs1, Q8BHF7); CDP-diacylglycerol--glycerol-3-phosphate 3-phosphatidyltransferase, mitochondrial (Pgs1, Q8R4R7); Phosphatidylglycerophosphatase and protein-tyrosine phosphatase 1 (Ptpmt1, Q66GT5); Phosphatidylglycerophosphatase and protein-tyrosine phosphatase 1 (Ptpmt1, Q9D622); Glycerol-3-phosphate acyltransferase; Cardiolipin synthase

Genes in the diagram
Gpam, Crls1

Metabolites
Coenzyme A; Cytidine monophosphate; Cytidine triphosphate; Dihydroxyacetone phosphate; Glycerol 3-phosphate; Hydrogen Ion; NAD; NADH; Pentadecanoyl-CoA; PG(16:0/16:0); Phosphate; Pyrophosphate; Undecanoyl-CoA; Water

Reactions among these elements
1. Dihydroxyacetone phosphate + NADH => Glycerol 3-phosphate + NAD; catalysed by Glycerol-3-phosphate dehydrogenase [NAD(+)], cytoplasmic (Gpd1)